# Cardiolipin Biosynthesis CL(10:0/i-16:0/i-17:0/i-24:0) (SMP0181833, PW183525)

Organism: Homo sapiens
Category: Metabolic

## Description
Cardiolipin (CL) is an important component of the inner mitochondrial membrane where it constitutes about 20% of the total lipid composition. It is essential for the optimal function of numerous enzymes that are involved in mitochondrial energy metabolism (Wikipedia). Cardiolipin biosynthesis occurs mainly in the mitochondria, but there also exists an alternative synthesis route for CDP-diacylglycerol that takes place in the endoplasmic reticulum. This second route may supplement this pathway. All membrane-localized enzymes are coloured dark green in the image. First, dihydroxyacetone phosphate (or glycerone phosphate) from glycolysis is used by the cytosolic enzyme glycerol-3-phosphate dehydrogenase [NAD(+)] to synthesize sn-glycerol 3-phosphate. Second, the mitochondrial outer membrane enzyme glycerol-3-phosphate acyltransferase esterifies an acyl-group to the sn-1 position of sn-glycerol 3-phosphate to form 1-acyl-sn-glycerol 3-phosphate (lysophosphatidic acid or LPA). Third, the enzyme 1-acyl-sn-glycerol-3-phosphate acyltransferase converts LPA into phosphatidic acid (PA or 1,2-diacyl-sn-glycerol 3-phosphate) by esterifying an acyl-group to the sn-2 position of the glycerol backbone. PA is then transferred to the inner mitochondrial membrane to continue cardiolipin synthesis. Fourth, magnesium-dependent phosphatidate cytidylyltransferase catalyzes the conversion of PA into CDP-diacylglycerol. Fifth, CDP-diacylglycerol--glycerol-3-phosphate 3-phosphatidyltransferase synthesizes phosphatidylglycerophosphate (PGP). Sixth, phosphatidylglycerophosphatase and protein-tyrosine phosphatase dephosphorylates PGP to form phosphatidylglycerol (PG). Last, cardiolipin synthase catalyzes the synthesis of cardiolipin by transferring a phosphatidyl group from a second CDP-diacylglycerol to PG. It requires a divalent metal cation cofactor.

## Reactions among these elements
1. Dihydroxyacetone phosphate + NADH => Glycerol 3-phosphate + NAD; enzyme: Glycerol-3-phosphate dehydrogenase [NAD(+)], cytoplasmic (GPD1)
2. Decanoyl-CoA + Glycerol 3-phosphate => Coenzyme A + LysoPA(10:0/0:0); enzyme: Glycerol-3-phosphate acyltransferase (GPAM), glycerol-3-phosphate acyltransferase
3. LysoPA(10:0/0:0) + Isohexadecanoyl-CoA => Coenzyme A + PA(10:0/i-16:0); enzyme: 1-Acyl-sn-glycerol-3-phosphate acyltransferase epsilon

## Proteins
Glycerol-3-phosphate dehydrogenase [NAD(+)], cytoplasmic (GPD1, P21695); 1-Acyl-sn-glycerol-3-phosphate acyltransferase epsilon (AGPAT5, Q9NUQ2); Phosphatidate cytidylyltransferase 2 (CDS2, O95674); CDP-diacylglycerol--glycerol-3-phosphate 3-phosphatidyltransferase, mitochondrial (PGS1, Q32NB8); Phosphatidylglycerophosphatase and protein-tyrosine phosphatase 1 (PTPMT1, Q8WUK0); Cardiolipin synthase (CRLS1, Q9UJA2); Glycerol-3-phosphate acyltransferase

## Genes in the diagram
GPAM

## Metabolites
CDP-DG(i-17:0/i-24:0); Coenzyme A; Cytidine monophosphate; Cytidine triphosphate; Decanoyl-CoA; Dihydroxyacetone phosphate; Glycerol 3-phosphate; Hydrogen Ion; Isohexadecanoyl-CoA; LysoPA(10:0/0:0); NAD; NADH; PA(10:0/i-16:0); PG(16:0/16:0); Phosphate; Pyrophosphate; Water

## References
PMID 16678169, PMID 21173190, PMID 22409430, PMID 18238778, PMID 16460752, PMID 24549054, PMID 7772607, PMID 14702039, PMID 17974005